Pantothenate and CoA biosynthesis in Campylobacter jejuni subsp. jejuni M1
Subsystem of 645464.3 (emmamglass/PATHGENN), a genome-scale metabolic model of Campylobacter jejuni subsp. jejuni M1. It holds 12 reactions and 10 genes.
The model file names no subsystems; reactions are grouped by the subsystem or pathway that their identifiers have in BiGG, VMH, KEGG or MetaCyc, so a group may be only a fragment of its pathway.
Identifiers like sdz:Asd1617_00381 are KEGG genes, often of other species, which seem to stand in for this genome's matching genes.

1. (R)-Pantoate:NADP+ 2-oxidoreductase, EC 1.1.1.169
   Pantoate + NADP ⇌ 2-Dehydropantoate + NADPH + H+  (cytosol)
   Genes: sdz:Asd1617_00381

2. Acetolactate Synthase, EC 2.2.1.6
   2 Pyruvate + H+ → ALCTT + CO2  (cytosol)
   Genes: cje:Cj0575 or cju:C8J_0536

3. 2,3-Dihydroxy-3-Methylbutanoate:Nadp+ Oxidoreductase (Isomerizing), EC 1.1.1.86
   NADPH + H+ + ALCTT ⇌ 2,3-Dihydroxy-isovalerate + NADP  (cytosol)
   Genes: cju:C8J_0591

4. 2,3-Dihydroxy-3-methylbutanoate hydro-lyase, EC 4.2.1.9
   2,3-Dihydroxy-isovalerate → H2O + 3-Methyl-2-oxobutanoate  (cytosol)
   Genes: cji:CJSA_0013

5. CoA:apo-[acyl-carrier-protein] pantetheinephosphotransferase, EC 2.7.8.-, 2.7.8.7
   apo-ACP + CoA ⇌ Adenosine 3-5-bisphosphate + ACP  (cytosol)
   Genes: cjj:CJJ81176_1408

6. ATP:pantothenate 4'-phosphotransferase, EC 2.7.1.33, 2.7.1.34
   Pantetheine + ATP ⇌ Phosphopantetheine + ADP + H+  (cytosol)
   Genes: cjj:CJJ81176_0417

7. Pantetheine-Phosphate Adenylyltransferase, EC 2.7.7.3
   ATP + Phosphopantetheine → Dephospho-CoA + PPi  (cytosol)
   Genes: cje:Cj0767c

8. Dephospho-Coa Kinase, EC 2.7.1.24
   ATP + Dephospho-CoA → ADP + CoA + H+  (cytosol)
   Genes: cjj:CJJ81176_1515

9. ATP:pantothenate 4'-phosphotransferase, EC 2.7.1.33
   PAN + ATP ⇌ ADP + H+ + 4-phosphopantothenate  (cytosol)
   Genes: cjj:CJJ81176_0417

10. (R)-4'-Phosphopantothenate:L-Cysteine Ligase, EC 6.3.2.5
   4-phosphopantothenate + CTP + L-Cysteine → CMP + PPi + 2 H+ + (R)-4'-Phosphopantothenoyl-L-cysteine  (cytosol)
   Genes: cjm:CJM1_0795

11. N-[(R)-4'-Phosphopantothenoyl]-L-cysteine carboxy-lyase, EC 4.1.1.36
   (R)-4'-Phosphopantothenoyl-L-cysteine + H+ → Phosphopantetheine + CO2  (cytosol)
   Genes: cjm:CJM1_0795

12. ATP:pantothenate 4'-phosphotransferase, EC 2.7.1.33
   N-Pantothenoylcysteine + ATP ⇌ ADP + H+ + (R)-4'-Phosphopantothenoyl-L-cysteine  (cytosol)
   Genes: cjj:CJJ81176_0417

Genes: sdz:Asd1617_00381, cjm:CJM1_0795, cje:Cj0575, cju:C8J_0536, cje:Cj0767c, cju:C8J_0591, cjj:CJJ81176_1515, cjj:CJJ81176_1408, cjj:CJJ81176_0417, cji:CJSA_0013